iRS1597 (DanniD3/REI601M_lokaverkefni): Chlorocyclohexane and chlorobenzene degradation
Organism: Arabidopsis thaliana
5 reactions and 3 genes.
The model file names no subsystems; reactions are grouped by the subsystem or pathway that their identifiers have in BiGG, VMH, KEGG or MetaCyc, so a group may be only a fragment of its pathway.

1. 2,5-dichloro-2,5-cyclohexadiene-1,4-diol:NAD+ oxidoreductase
   NAD+ + 2,5-Dichloro-2,5-cyclohexadiene-1,4-diol <=> H+ + NADH + 2,5-Dichlorohydroquinone  (cytoplasm)
   Genes: AT1G75280

2. R05397[c]
   NAD+ + 3,6-Dichloro-cis-1,2-dihydroxycyclohexa-3,5-diene <=> H+ + NADH + 3,6-Dichlorocatechol  (cytoplasm)
   Genes: AT1G75280

3. R05511[c]
   H2O + cis-2-Chloro-4-carboxymethylenebut-2-en-1,4-olide <=> H+ + 2-Chloromaleylacetate  (cytoplasm)
   Genes: AT2G32520

4. 4-carboxymethylenebut-2-en-4-olide lactonohydrolase
   H2O + trans-4-Carboxymethylenebut-2-en-4-olide <=> H+ + 2-Maleylacetate  (cytoplasm)
   Genes: AT2G32520

5. phenol,NADPH:oxygen oxidoreductase (2-hydroxylating)
   H+ + Oxygen + NADPH + p-Benzenediol <=> H2O + NADP+ + Benzene-1,2,4-triol  (cytoplasm)
   Genes: YUC3